One subsystem of agita_genomic (mishakula-group/Dechloromonas_agitata_GSM), a genome-scale metabolic model of an organism or community that the file does not name: 19 reactions and 5 genes.

1. Acetyl-CoA:acetyl-CoA C-acetyltransferase, EC 2.3.1.9, 2.3.1.16
   2 Acetyl-CoA-c0 ⇌ CoA-c0 + Acetoacetyl-CoA-c0  (cytosol)
   Genes: NZ_KI912532_1_2087574_2088746 or NZ_KI912532_1_2268105_2269373 or NZ_KI912532_1_2276265_2277458 or NZ_KI912532_1_265185_263995 or NZ_KI912532_1_784448_785629

2. Succinyl-CoA:acetyl-CoA C-acyltransferase, EC 2.3.1.16
   CoA-c0 + 3-Oxoadipyl-CoA-c0 → Acetyl-CoA-c0 + Succinyl-CoA-c0  (cytosol)
   Genes: NZ_KI912532_1_2268105_2269373

3. acetyl-CoA:propanoyl-CoA 2-C-acetyltransferase, EC 2.3.1.16
   Acetyl-CoA-c0 + Propionyl-CoA-c0 ⇌ CoA-c0 + 2-Methylacetoacetyl-CoA-c0  (cytosol)
   Genes: NZ_KI912532_1_2268105_2269373

4. butanoyl-CoA:acetyl-CoA C-butanoyltransferase, EC 2.3.1.16
   Acetyl-CoA-c0 + Butyryl-CoA-c0 ⇌ CoA-c0 + 3-Oxohexanoyl-CoA-c0  (cytosol)
   Genes: NZ_KI912532_1_2268105_2269373

5. Octanoyl-CoA:acetyl-CoA C-acyltransferase, EC 2.3.1.16
   Acetyl-CoA-c0 + Octanoyl-CoA-c0 ⇌ CoA-c0 + 3-Oxodecanoyl-CoA-c0  (cytosol)
   Genes: NZ_KI912532_1_2268105_2269373

6. myristoyl-CoA:acetylCoA C-myristoyltransferase, EC 2.3.1.16
   Acetyl-CoA-c0 + Myristoyl-CoA-c0 ⇌ CoA-c0 + 3-Oxopalmitoyl-CoA-c0  (cytosol)
   Genes: NZ_KI912532_1_2268105_2269373

7. Decanoyl-CoA:acetyl-CoA C-acyltransferase, EC 2.3.1.16
   Acetyl-CoA-c0 + Decanoyl-CoA-c0 ⇌ CoA-c0 + 3-Oxododecanoyl-CoA-c0  (cytosol)
   Genes: NZ_KI912532_1_2268105_2269373

8. Hexanoyl-CoA:acetyl-CoA C-acyltransferase, EC 2.3.1.16
   Acetyl-CoA-c0 + Hexanoyl-CoA ⇌ CoA-c0 + 3-Oxooctanoyl-CoA-c0  (cytosol)
   Genes: NZ_KI912532_1_2268105_2269373

9. rxn03796, EC 2.3.1.16
   CoA-c0 + Benzoyl acetyl-CoA ⇌ H+-c0 + Acetyl-CoA-c0 + Benzoyl-CoA-c0  (cytosol)
   Genes: NZ_KI912532_1_2268105_2269373

10. Acyl-CoA:acetyl-CoA C-acyltransferase, EC 2.3.1.16
   Acetyl-CoA-c0 + Acyl-CoA-c0 ⇌ CoA-c0 + 3-Oxoacyl-CoA-c0  (cytosol)
   Genes: NZ_KI912532_1_2268105_2269373

11. Lauroyl-CoA:acetyl-CoA C-acyltransferase, EC 2.3.1.16
   Acetyl-CoA-c0 + Lauroyl-CoA-c0 ⇌ CoA-c0 + 3-Oxotetradecanoyl-CoA-c0  (cytosol)
   Genes: NZ_KI912532_1_2268105_2269373

12. rxn07681, EC 2.3.1.16
   Acetyl-CoA-c0 + OPC6-CoA ⇌ CoA-c0 + 3-Oxo-OPC8-CoA  (cytosol)
   Genes: NZ_KI912532_1_2268105_2269373

13. rxn07685, EC 2.3.1.16
   Acetyl-CoA-c0 + OPC4-CoA ⇌ CoA-c0 + 3-Oxo-OPC6-CoA  (cytosol)
   Genes: NZ_KI912532_1_2268105_2269373

14. rxn07689, EC 2.3.1.16
   Acetyl-CoA-c0 + (+)-7-Isojasmonic acid CoA ⇌ CoA-c0 + 3-Oxo-OPC4-CoA  (cytosol)
   Genes: NZ_KI912532_1_2268105_2269373

15. rxn07727, EC 2.3.1.16
   Acetyl-CoA-c0 + (4Z,7Z,10Z,13Z,16Z,19Z)-Docosahexaenoyl-CoA ⇌ CoA-c0 + (6Z,9Z,12Z,15Z,18Z,21Z)-3-Oxotetracosahexa-6,9,12,15,18,21-enoyl-CoA  (cytosol)
   Genes: NZ_KI912532_1_2268105_2269373

16. rxn07743, EC 2.3.1.16
   Acetyl-CoA-c0 + (4Z,7Z,10Z,13Z,16Z)-Docosapentaenoyl-CoA ⇌ CoA-c0 + (6Z,9Z,12Z,15Z,18Z)-3-Oxotetracosapenta-6,9,12,15,18-enoyl-CoA  (cytosol)
   Genes: NZ_KI912532_1_2268105_2269373

17. 7-methyl-3-oxo-6-octenoyl-CoA:acetyl-CoA C-acyltransferase, EC 2.3.1.16
   CoA-c0 + 7-Methyl-3-oxo-6-octenoyl-CoA ⇌ Acetyl-CoA-c0 + 5-Methylhex-4-enoyl-CoA  (cytosol)
   Genes: NZ_KI912532_1_2268105_2269373

18. 3-methylcrotonyl-CoA:acetyl-CoA C-acyltransferase, EC 2.3.1.16
   CoA-c0 + 5-Methyl-3-oxo-4-hexenoyl-CoA ⇌ H+-c0 + Acetyl-CoA-c0 + Dimethylacryloyl-CoA-c0  (cytosol)
   Genes: NZ_KI912532_1_2268105_2269373

19. 3-ketoacyl-CoA thiolase, EC 2.3.1.16
   CoA-c0 + 3-Oxostearoyl-CoA-c0 → H+-c0 + Acetyl-CoA-c0 + Palmitoyl-CoA-c0  (cytosol)
   Genes: NZ_KI912532_1_2268105_2269373

Subsystem: ketolysis